Carbon fixation in photosynthetic organisms - Pseudomonas sp. ML2-2023-6
KEGG pathway psmz00710
Organism: Pseudomonas sp. ML2-2023-6 (Prokaryotes > Bacteria > other Gammaproteobacteria > Pseudomonas)
Derived from the reference map by orthology, which does not show that the pathway is active here.
Only part of this genome's gene assignments is listed here.
Class: Metabolism > Energy metabolism

Reductive pentose phosphate cycle (Calvin cycle) (module M00165, partly present)
1. CO2 + D-Ribulose 1,5-bisphosphate => 3-Phospho-D-glycerate. Reaction R00024.
2. 3-Phospho-D-glycerate => 3-Phospho-D-glyceroyl phosphate. Reaction R01512.
3. 3-Phospho-D-glyceroyl phosphate => D-Glyceraldehyde 3-phosphate. Reaction R01061 or R01063.
4. D-Glyceraldehyde 3-phosphate => Glycerone phosphate. Reaction R01015.
5. D-Glyceraldehyde 3-phosphate + Glycerone phosphate => D-Fructose 1,6-bisphosphate. D-Fructose 1,6-bisphosphate <=> Glycerone phosphate + D-Glyceraldehyde 3-phosphate (R01068, EC 4.1.2.13). Catalysed by fructose-bisphosphate aldolase, class II: fba (V6L79_04805).
6. D-Fructose 1,6-bisphosphate => D-Fructose 6-phosphate. D-Fructose 1,6-bisphosphate + H2O <=> D-Fructose 6-phosphate + Orthophosphate (R00762, EC 3.1.3.11). Catalysed by fructose-1,6-bisphosphatase I: V6L79_01660.
7. D-Fructose 6-phosphate + D-Glyceraldehyde 3-phosphate <=> D-Erythrose 4-phosphate + D-Xylulose 5-phosphate (R01067, EC 2.2.1.1). Catalysed by transketolase: V6L79_18855.
8. D-Erythrose 4-phosphate + Glycerone phosphate => Sedoheptulose 1,7-bisphosphate. Sedoheptulose 1,7-bisphosphate <=> Glycerone phosphate + D-Erythrose 4-phosphate (R01829, EC 4.1.2.13). Catalysed by fructose-bisphosphate aldolase, class II: fba.
9. From the product of step 7: D-Erythrose 4-phosphate + D-Fructose 6-phosphate => Sedoheptulose 7-phosphate + D-Glyceraldehyde 3-phosphate. Sedoheptulose 7-phosphate + D-Glyceraldehyde 3-phosphate <=> D-Erythrose 4-phosphate + D-Fructose 6-phosphate (R08575, EC 2.2.1.2). Catalysed by transaldolase: tal (V6L79_12750).
10. From the product of step 8: Sedoheptulose 1,7-bisphosphate => Sedoheptulose 7-phosphate. Reaction R01845.
11. Sedoheptulose 7-phosphate + D-Glyceraldehyde 3-phosphate <=> D-Ribose 5-phosphate + D-Xylulose 5-phosphate (R01641, EC 2.2.1.1). Catalysed by transketolase: V6L79_18855.
12. D-Ribose 5-phosphate <=> D-Ribulose 5-phosphate (R01056, EC 5.3.1.6). Catalysed by ribose 5-phosphate isomerase A: rpiA (V6L79_04285).
13. From the product of step 11: D-Xylulose 5-phosphate => D-Ribulose 5-phosphate. D-Ribulose 5-phosphate <=> D-Xylulose 5-phosphate (R01529, EC 5.1.3.1). Catalysed by ribulose-phosphate 3-epimerase: rpe (V6L79_05360).
14. D-Ribulose 5-phosphate => D-Ribulose 1,5-bisphosphate. Reaction R01523.

Further reactions
* Phosphoenolpyruvate => Oxaloacetate. Orthophosphate + Oxaloacetate <=> H2O + Phosphoenolpyruvate + CO2 (R00345, EC 4.1.1.31). Catalysed by phosphoenolpyruvate carboxylase: ppc (V6L79_22545).
